38323.36 (emmamglass/Bacterial_Pathogens_GENRE_Database): Glycolysis / Gluconeogenesis
Organism: Bartonella henselae
21 reactions and 23 genes.
The model file names no subsystems; reactions are grouped by the subsystem or pathway that their identifiers have in BiGG, VMH, KEGG or MetaCyc, so a group may be only a fragment of its pathway.
The model names genes by KEGG entries, such as salx:SALLE_v1c03860. These are probably homologs, not this organism's own genes.

reaction | equation | compartment | EC | gene rule | PMID
rxn33867_c: Phosphoglucomutase | Glucose-1-phosphate ⇌ D-glucose-6-phosphate | cytosol | 5.4.2.2, 5.4.2.5 | salx:SALLE_v1c03860 or bhn:PRJBM_01340 | -
rxn34220_c: Glucose-6-Phosphate Isomerase | D-glucose-6-phosphate ⇌ beta-D-Glucose 6-phosphate | cytosol | 5.1.3.15, 5.3.1.9 | xsa:SB85_13350 or bhe:BH01370 | -
rxn33486_c: Glucose-6-Phosphate Isomerase | beta-D-Glucose 6-phosphate ⇌ D-fructose-6-phosphate | cytosol | 5.3.1.9 | bhe:BH01370 | -
rxn38034_c: ALCOHOL-DEHYDROG-RXN | Ethanol + NAD ⇌ Acetaldehyde + NADH + H+ | cytosol | 1.1.1.1, 1.1.1.71 | bals:HWV54_06770 | -
rxn31362_c: Aldehyde Dehydrogenase, Putative (Aldh) | H2O + NAD + Acetaldehyde ⇌ Acetate + NADH + 2 H+ | cytosol | 1.2.1.3, 1.2.1.5 | bhn:PRJBM_00388 | -
rxn30338_c: Acetyl-Coa Synthetase | ATP + CoA + Acetate → PPi + AMP + Acetyl-CoA + H+ | cytosol | 6.2.1.1 | bhe:BH15410 | -
rxn38077_c: DIHYDLIPACETRANS-RXN | Dihydrolipoamide + Acetyl-CoA ⇌ CoA + S-Acetyldihydrolipoamide | cytosol | 2.3.1.12 | bhe:BH05770 | -
rxn34254_c: 2-(alpha-Hydroxyethyl)thiamine diphosphate:lipoamide | Lipoamide + 2-Hydroxyethyl-ThPP ⇌ TPP + S-Acetyldihydrolipoamide | cytosol | 1.2.4.1 | bhe:BH05760 or bhe:BH05750 | -
rxn31361_c: pyruvate dehydrogenase E1 component alpha subunit | Pyruvate + TPP + H+ → 2-Hydroxyethyl-ThPP + CO2 | cytosol | 1.2.4.1, 2.2.1.6, 4.1.1.1 | bhe:BH05760 or bhe:BH05750 or bhn:PRJBM_01055 | -
rxn30665_c: D-fructose 1,6-diphosphatase | 1,6-di-O-phosphonato-beta-D-fructofuranose + H2O ⇌ 6-O-phosphonato-beta-D-fructofuranose + Phosphate | cytosol | 3.1.3.11 | bhe:BH10020 | -
rxn38399_c: RXN-6182 | 6-O-phosphonato-alpha-D-glucopyranose ⇌ 6-O-phosphonato-beta-D-fructofuranose | cytosol | 5.3.1.9 | bhe:BH01370 | -
rxn00519_c: Itp:Oxaloacetate Carboxy-Lyase (Adding Itp; Phosphoenolpyruvate-Forming) | Oxaloacetate + ITP → CO2 + Phosphoenolpyruvate + IDP | cytosol | 4.1.1.32 | tbz:BK011_03200 | -
rxn00305_c: Gtp:Oxaloacetate Carboxy-Lyase (Adding Gtp;Phosphoenolpyruvate-Forming) | Oxaloacetate + GTP ⇌ CO2 + GDP + Phosphoenolpyruvate | cytosol | 4.1.1.32 | tbz:BK011_03200 | -
rxn35242_c: ATP:pyruvate 2-O-phosphotransferase | ADP + Phosphoenolpyruvate + H+ ⇌ ATP + Pyruvate | cytosol | 2.7.1.40 | bhe:BH15120 | -
rxn37953_c: 14-3-2-protein | 2-Phospho-D-glycerate ⇌ H2O + Phosphoenolpyruvate | cytosol | 4.2.1.11 | bhe:BH05720 | -
rxn38097_c: 1,6-Diphosphofructose aldolase | 1,6-di-O-phosphonato-beta-D-fructofuranose ⇌ Glycerone-phosphate + Glyceraldehyde3-phosphate | cytosol | 4.1.2.13 | bhe:BH15060 | -
rxn33035_c: Triosephosphate Isomerase | Glyceraldehyde3-phosphate ⇌ Glycerone-phosphate | cytosol | 5.3.1.1 | bhe:BH05680 | -
rxn38113_c: 3-phosphoglyceraldehyde dehydrogenase | NAD + Phosphate + Glyceraldehyde3-phosphate ⇌ NADH + H+ + 1,3-Bisphospho-D-glycerate | cytosol | 1.2.1.12, 1.2.1.59 | bhe:BH15080 | -
rxn38257_c: 3-PGK | 3-Phosphoglycerate + ATP ⇌ 1,3-Bisphospho-D-glycerate + ADP | cytosol | 2.7.2.3 | dsd:GD606_04755 or bhe:BH15070 | -
rxn35234_c: 2-Phospho-D-glycerate 2,3-phosphomutase | 3-Phosphoglycerate ⇌ 2-Phospho-D-glycerate | cytosol | 5.4.2.1, 5.4.2.11, 5.4.2.12 | bhe:BH12450 | -
rxn31329_c: Enzyme N6-(Dihydrolipoyl)Lysine:Nad+ Oxidoreductase; Dihydrolipoyl Dehydrogenase | NAD + Dihydrolipoamide-E ⇌ Enzyme N6-(lipoyl)lysine + NADH + H+ | cytosol | 1.8.1.4 | bhe:BH05780 or bhe:BH16520 | -